One subsystem of ecModel_batch (SysBioChalmers/workshops), a genome-scale metabolic model of Saccharomyces cerevisiae S288C: 32 reactions and 46 genes.

1. ATP adenylyltransferase (No1)
   ADP + GTP + H+ + 2.8935e-06 prot_P16550 -> P1-(5'-adenosyl),P4-(5'-guanosyl) tetraphosphate + phosphate  (cytoplasm)
   Genes: APA1 [YCL050C]

2. ATP adenylyltransferase (No1)
   GDP + GTP + H+ + 2.8935e-06 prot_P16550 -> P(1),P(4)-bis(5'-guanosyl) tetraphosphate + phosphate  (cytoplasm)
   Genes: APA1 [YCL050C]

3. O-acetylhomoserine (thiol)-lyase (No1)
   methanethiol + O-acetyl-L-homoserine + 1.1574e-06 prot_P06106 -> acetate + H+ + L-methionine  (cytoplasm)
   Genes: MET17 [YLR303W]

4. sulfate adenylyltransferase (No1)
   ATP + H+ + sulphate + 1.1384e-05 prot_P08536 -> 5'-adenylyl sulfate + diphosphate  (cytoplasm)
   Genes: MET3 [YJR010W]

5. adenylyl-sulfate kinase (No1)
   5'-adenylyl sulfate + ATP + 6.3131e-05 prot_Q02196 -> 3'-phospho-5'-adenylyl sulfate + ADP + H+  (cytoplasm)
   Genes: MET14 [YKL001C]

6. phosphoadenylyl-sulfate reductase (thioredoxin) (arm)
   3'-phospho-5'-adenylyl sulfate + TRX1 -> pmet_r_0883  (cytoplasm)
   Genes: (TRX2 [YGR209C] and MET16 [YPR167C]) or (TRX1 [YLR043C] and MET16 [YPR167C])

7. phosphoadenylyl-sulfate reductase (thioredoxin) (No1)
   7.9365e-05 prot_P22803 + pmet_r_0883 + 7.9365e-05 prot_P18408 -> adenosine 3',5'-bismonophosphate + 2 H+ + sulphite + TRX1 disulphide  (cytoplasm)
   Genes: TRX2 [YGR209C] and MET16 [YPR167C]

8. 3',5'-bisphosphate nucleotidase (No1)
   adenosine 3',5'-bismonophosphate + H2O + 2.5253e-05 prot_P32179 -> AMP + phosphate  (cytoplasm)
   Genes: MET22 [YOL064C]

9. sulfite reductase (NADPH2) (No1)
   5 H+ + 3 NADPH + sulphite + 1.7806e-06 prot_P39692 + 1.7806e-06 prot_P47169 -> 3 H2O + hydrogen sulfide + 3 NADP(+)  (cytoplasm)
   Genes: MET10 [YFR030W] and MET5 [YJR137C]

10. cysteine synthase (No1)
   hydrogen sulfide + O-acetyl-L-serine + 1.1973e-06 prot_P06106 -> acetate + H+ + L-cysteine  (cytoplasm)
   Genes: MET17 [YLR303W]

11. cystathionine gamma-synthase (No1)
   L-cysteine + O-acetyl-L-homoserine + 2.2957e-06 prot_P47164 -> acetate + H+ + L-cystathionine  (cytoplasm)
   Genes: STR2 [YJR130C]

12. O-acetylhomoserine (thiol)-lyase (No1)
   hydrogen sulfide + O-acetyl-L-homoserine + 2.3148e-05 prot_P06106 -> acetate + H+ + L-homocysteine  (cytoplasm)
   Genes: MET17 [YLR303W]

13. phosphoadenylyl-sulfate reductase (thioredoxin) (No2)
   7.9365e-05 prot_P22217 + pmet_r_0883 + 7.9365e-05 prot_P18408 -> adenosine 3',5'-bismonophosphate + 2 H+ + sulphite + TRX1 disulphide  (cytoplasm)
   Genes: TRX1 [YLR043C] and MET16 [YPR167C]

14. sulfate adenylyltransferase (ADP) (No1)
   ADP + H+ + sulphate + 2.8935e-06 prot_P16550 -> 5'-adenylyl sulfate + phosphate  (cytoplasm)
   Genes: APA1 [YCL050C]

15. (R)-lactate:ferricytochrome-c 2-oxidoreductase (arm)
   (R)-lactate [cytoplasm] + 2 ferricytochrome c [mitochondrion] -> pmet_r_0001 [cytoplasm]
   Genes: (DLD1 [YDL174C] and CYC7 [YEL039C]) or (DLD1 [YDL174C] and CYC1 [YJR048W]) or (CYC7 [YEL039C] and DLD3 [YEL071W]) or (DLD3 [YEL071W] and CYC1 [YJR048W])

16. (R)-lactate:ferricytochrome-c 2-oxidoreductase (No1)
   pmet_r_0001 [cytoplasm] + 1.8519e-07 prot_P00045 [cytoplasm] + 1.8519e-07 prot_P32891 [cytoplasm] -> 2 ferrocytochrome c [mitochondrion] + pyruvate [cytoplasm]
   Genes: DLD1 [YDL174C] and CYC7 [YEL039C]

17. ferrocytochrome-c:hydrogen-peroxide oxidoreductase (arm)
   2 ferrocytochrome c + hydrogen peroxide -> pmet_r_0437  (mitochondrion)
   Genes: (CYC7 [YEL039C] and CCP1 [YKR066C]) or (CYC1 [YJR048W] and CCP1 [YKR066C])

18. ferrocytochrome-c:hydrogen-peroxide oxidoreductase (No1)
   2.7778e-07 prot_P00045 [cytoplasm] + pmet_r_0437 [mitochondrion] + 2.7778e-07 prot_P00431 [cytoplasm] -> 2 ferricytochrome c [mitochondrion] + 2 H2O [mitochondrion]
   Genes: CYC7 [YEL039C] and CCP1 [YKR066C]

19. (R)-lactate:ferricytochrome-c 2-oxidoreductase (arm)
   (R)-lactate + 2 ferricytochrome c -> pmet_r_0002  (mitochondrion)
   Genes: (DLD2 [YDL178W] and CYC7 [YEL039C]) or (DLD2 [YDL178W] and CYC1 [YJR048W])

20. (R)-lactate:ferricytochrome-c 2-oxidoreductase (No1)
   1.8519e-07 prot_P00045 [cytoplasm] + pmet_r_0002 [mitochondrion] + 1.8519e-07 prot_P46681 [cytoplasm] -> 2 ferrocytochrome c [mitochondrion] + pyruvate [mitochondrion]
   Genes: DLD2 [YDL178W] and CYC7 [YEL039C]

21. ferrocytochrome-c:oxygen oxidoreductase (arm)
   ferrocytochrome c + 1.266 H+ + 0.25 oxygen -> pmet_r_0438  (mitochondrion)
   Genes: (COX1 [Q0045] and COX2 [Q0250] and COX3 [Q0275] and COX9 [YDL067C] and CYC7 [YEL039C] and COX4 [YGL187C] and COX13 [YGL191W] and COX6 [YHR051W] and COX5B [YIL111W] and COX12 [YLR038C] and COX8 [YLR395C] and COX7 [YMR256C]) or (COX1 [Q0045] and COX2 [Q0250] and COX3 [Q0275] and COX9 [YDL067C] and CYC7 [YEL039C] and COX4 [YGL187C] and COX13 [YGL191W] and COX6 [YHR051W] and COX12 [YLR038C] and COX8 [YLR395C] and COX7 [YMR256C] and COX5A [YNL052W]) or (COX1 [Q0045] and COX2 [Q0250] and COX3 [Q0275] and COX9 [YDL067C] and COX4 [YGL187C] and COX13 [YGL191W] and COX6 [YHR051W] and COX5B [YIL111W] and CYC1 [YJR048W] and COX12 [YLR038C] and COX8 [YLR395C] and COX7 [YMR256C]) or (COX1 [Q0045] and COX2 [Q0250] and COX3 [Q0275] and COX9 [YDL067C] and COX4 [YGL187C] and COX13 [YGL191W] and COX6 [YHR051W] and CYC1 [YJR048W] and COX12 [YLR038C] and COX8 [YLR395C] and COX7 [YMR256C] and COX5A [YNL052W]) or (COX1 [Q0045] and COX2 [Q0250] and COX3 [Q0275] and COX9 [YDL067C] and COX23 [YHR116W] and COX20 [YDR231C] and COX18 [YGR062C] and COX16 [YJL003W] and COX11 [YPL132W] and COX19 [YLL018C-A])

22. ferrocytochrome-c:oxygen oxidoreductase (No1)
   pmet_r_0438 [mitochondrion] + 4.0054e-07 prot_P00401 [cytoplasm] + 4.0054e-07 prot_P00410 [cytoplasm] + 4.0054e-07 prot_P00420 [cytoplasm] + 4.0054e-07 prot_P00425 [cytoplasm] + 4.0054e-07 prot_P00427 [cytoplasm] + 4.0054e-07 prot_P04037 [cytoplasm] + 8.0109e-07 prot_P04039 [cytoplasm] + 4.0054e-07 prot_P07255 [cytoplasm] + 4.0054e-07 prot_P10174 [cytoplasm] + 4.0054e-07 prot_P32799 [cytoplasm] + 4.0054e-07 prot_Q01519 [cytoplasm] -> ferricytochrome c [mitochondrion] + 0.633 H+ [cytoplasm] + 0.5 H2O [mitochondrion]
   Genes: COX1 [Q0045] and COX2 [Q0250] and COX3 [Q0275] and COX9 [YDL067C] and CYC7 [YEL039C] and COX4 [YGL187C] and COX13 [YGL191W] and COX6 [YHR051W] and COX5B [YIL111W] and COX12 [YLR038C] and COX8 [YLR395C] and COX7 [YMR256C]

23. (S)-lactate:ferricytochrome-c 2-oxidoreductase (arm)
   (S)-lactate [cytoplasm] + 2 ferricytochrome c [mitochondrion] -> pmet_r_0004 [cytoplasm]
   Genes: (CYC7 [YEL039C] and CYB2 [YML054C]) or (CYC1 [YJR048W] and CYB2 [YML054C])

24. (S)-lactate:ferricytochrome-c 2-oxidoreductase (No1)
   7.4671e-07 prot_P00045 [cytoplasm] + pmet_r_0004 [cytoplasm] + 7.4671e-07 prot_P00175 [cytoplasm] -> 2 ferrocytochrome c [mitochondrion] + pyruvate [cytoplasm]
   Genes: CYC7 [YEL039C] and CYB2 [YML054C]

25. (S)-lactate:ferricytochrome-c 2-oxidoreductase (No2)
   7.4671e-07 prot_P00044 [cytoplasm] + pmet_r_0004 [cytoplasm] + 7.4671e-07 prot_P00175 [cytoplasm] -> 2 ferrocytochrome c [mitochondrion] + pyruvate [cytoplasm]
   Genes: CYC1 [YJR048W] and CYB2 [YML054C]

26. ubiquinol:ferricytochrome c reductase (No1)
   2 ferricytochrome c [mitochondrion] + 1.266 H+ [mitochondrion] + ubiquinol-6 [mitochondrion] + 2.5253e-06 prot_P00127 [cytoplasm] + 2.5253e-06 prot_P00128 [cytoplasm] + 2.5253e-06 prot_P00163 [cytoplasm] + 2.5253e-06 prot_P07143 [cytoplasm] + 2.5253e-06 prot_P07256 [cytoplasm] + 2.5253e-06 prot_P07257 [cytoplasm] + 2.5253e-06 prot_P08067 [cytoplasm] + 2.5253e-06 prot_P08525 [cytoplasm] + 2.5253e-06 prot_P22289 [cytoplasm] + 2.5253e-06 prot_P37299 [cytoplasm] -> 2 ferrocytochrome c [mitochondrion] + 2.532 H+ [cytoplasm] + ubiquinone-6 [mitochondrion]
   Genes: COB [Q0105] and COR1 [YBL045C] and QCR7 [YDR529C] and RIP1 [YEL024W] and CYC7 [YEL039C] and QCR6 [YFR033C] and QCR9 [YGR183C] and QCR10 [YHR001W-A] and QCR8 [YJL166W] and CYT1 [YOR065W] and QCR2 [YPR191W]

27. ferrocytochrome-c:oxygen oxidoreductase (No5)
   pmet_r_0438 [mitochondrion] + 2.3148e-05 prot_P00401 [cytoplasm] + 2.3148e-05 prot_P00410 [cytoplasm] + 2.3148e-05 prot_P00420 [cytoplasm] + 2.3148e-05 prot_P07255 [cytoplasm] + 2.3148e-05 prot_P19516 [cytoplasm] + 2.3148e-05 prot_P38824 [cytoplasm] + 2.3148e-05 prot_P47081 [cytoplasm] + 2.3148e-05 prot_P53239 [cytoplasm] + 2.3148e-05 prot_Q04935 [cytoplasm] + 2.3148e-05 prot_Q3E731 [cytoplasm] -> ferricytochrome c [mitochondrion] + 0.633 H+ [cytoplasm] + 0.5 H2O [mitochondrion]
   Genes: COX1 [Q0045] and COX2 [Q0250] and COX3 [Q0275] and COX9 [YDL067C] and COX23 [YHR116W] and COX20 [YDR231C] and COX18 [YGR062C] and COX16 [YJL003W] and COX11 [YPL132W] and COX19 [YLL018C-A]

28. (R)-lactate:ferricytochrome-c 2-oxidoreductase (No2)
   1.8519e-07 prot_P00044 [cytoplasm] + pmet_r_0002 [mitochondrion] + 1.8519e-07 prot_P46681 [cytoplasm] -> 2 ferrocytochrome c [mitochondrion] + pyruvate [mitochondrion]
   Genes: DLD2 [YDL178W] and CYC1 [YJR048W]

29. ferrocytochrome-c:hydrogen-peroxide oxidoreductase (No2)
   2.7778e-07 prot_P00044 [cytoplasm] + pmet_r_0437 [mitochondrion] + 2.7778e-07 prot_P00431 [cytoplasm] -> 2 ferricytochrome c [mitochondrion] + 2 H2O [mitochondrion]
   Genes: CYC1 [YJR048W] and CCP1 [YKR066C]

30. (R)-lactate:ferricytochrome-c 2-oxidoreductase (No2)
   pmet_r_0001 [cytoplasm] + 1.8519e-07 prot_P32891 [cytoplasm] + 1.8519e-07 prot_P00044 [cytoplasm] -> 2 ferrocytochrome c [mitochondrion] + pyruvate [cytoplasm]
   Genes: DLD1 [YDL174C] and CYC1 [YJR048W]

31. (R)-lactate:ferricytochrome-c 2-oxidoreductase (No3)
   pmet_r_0001 [cytoplasm] + 1.8519e-07 prot_P00045 [cytoplasm] + 1.8519e-07 prot_P39976 [cytoplasm] -> 2 ferrocytochrome c [mitochondrion] + pyruvate [cytoplasm]
   Genes: CYC7 [YEL039C] and DLD3 [YEL071W]

32. (R)-lactate:ferricytochrome-c 2-oxidoreductase (No4)
   pmet_r_0001 [cytoplasm] + 1.8519e-07 prot_P00044 [cytoplasm] + 1.8519e-07 prot_P39976 [cytoplasm] -> 2 ferrocytochrome c [mitochondrion] + pyruvate [cytoplasm]
   Genes: DLD3 [YEL071W] and CYC1 [YJR048W]

Subsystem: Sulfur metabolism